One subsystem of AGORA2 Blautia torques ERR1204060, a genome-scale metabolic model of Blautia torques ERR1204060, version 2.01: 3 reactions and 2 genes.

reaction | equation | compartment | EC | gene rule | PMID
a-galactosidase (melibiose) | H2O + Melibiose -> D-Galactose + D-glucose | cytosol | 3.2.1.22 | ERR1204060.contigs.RAST.CDS.1839 or ERR1204060.contigs.RAST.CDS.1304 | -
a-galactosidase (stachyose) | H2O + Stachyose <-> D-Galactose + Raffinose | cytosol | 3.2.1.22 | ERR1204060.contigs.RAST.CDS.1839 or ERR1204060.contigs.RAST.CDS.1304 | -
Raffinose galactohydrolase | H2O + Raffinose -> D-Galactose + Sucrose | cytosol | 3.2.1.22 | ERR1204060.contigs.RAST.CDS.1304 or ERR1204060.contigs.RAST.CDS.1839 | -

Subsystem: Plant polysaccharide degradation